AGORA2 Klebsiella oxytoca 10 5245: Peptide metabolism
Organism: Klebsiella oxytoca 10 5245
18 reactions and 8 genes.
Reactions are grouped by the subsystem they have in other AGORA2 strains.

reaction | equation | compartment | EC | gene rule | PMID
Hydrolysis of L-alanyl-L-aspartate | L-alanyl-L-aspartate + H2O <-> L-alanine + L-aspartate | cytoplasm | 3.4.11.23 | HMPREF9689_RS17445 or HMPREF9689_RS26195 or HMPREF9689_RS17175 or HMPREF9689_RS01480 or HMPREF9689_RS21435 or HMPREF9689_RS25840 or HMPREF9689_RS22265 or HMPREF9689_RS11675 or HMPREF9689_RS22265 | -
Hydrolysis of L-alanyl-L-glutamine | L-alanyl-L-glutamine + H2O <-> L-alanine + L-glutamine | cytoplasm | 3.4.11.23 | HMPREF9689_RS17445 or HMPREF9689_RS26195 or HMPREF9689_RS17175 or HMPREF9689_RS01480 or HMPREF9689_RS21435 or HMPREF9689_RS25840 or HMPREF9689_RS22265 or HMPREF9689_RS11675 or HMPREF9689_RS22265 | -
Hydrolysis of L-alanyl-L-glutamate | L-alanyl-L-glutamate + H2O <-> L-alanine + L-glutamate | cytoplasm | 3.4.11.23 | HMPREF9689_RS26195 or HMPREF9689_RS17445 or HMPREF9689_RS01480 or HMPREF9689_RS17175 or HMPREF9689_RS21435 or HMPREF9689_RS25840 or HMPREF9689_RS22265 or HMPREF9689_RS11675 or HMPREF9689_RS22265 | -
Hydrolysis of L-alanylglycine | L-alanylglycine + H2O <-> L-alanine + Glycine | cytoplasm | 3.4.11.23 | HMPREF9689_RS17445 or HMPREF9689_RS26195 or HMPREF9689_RS01480 or HMPREF9689_RS17175 or HMPREF9689_RS21435 or HMPREF9689_RS25840 or HMPREF9689_RS22265 or HMPREF9689_RS11675 or HMPREF9689_RS22265 | -
Hydrolysis of L-alanyl-L-histidine | L-alanyl-L-histidine + H2O <-> L-alanine + L-histidine | cytoplasm | 3.4.11.23 | HMPREF9689_RS17445 or HMPREF9689_RS26195 or HMPREF9689_RS01480 or HMPREF9689_RS17175 or HMPREF9689_RS21435 or HMPREF9689_RS25840 or HMPREF9689_RS22265 or HMPREF9689_RS11675 or HMPREF9689_RS22265 | -
Hydrolysis of L-alanyl-L-leucine | L-alanyl-L-leucine + H2O <-> L-alanine + L-leucine | cytoplasm | 3.4.11.23 | HMPREF9689_RS17445 or HMPREF9689_RS26195 or HMPREF9689_RS17175 or HMPREF9689_RS01480 or HMPREF9689_RS21435 or HMPREF9689_RS25840 or HMPREF9689_RS22265 or HMPREF9689_RS11675 or HMPREF9689_RS22265 | -
Hydrolysis of L-alanyl-L-threonine | L-alanyl-L-threonine + H2O <-> L-alanine + L-threonine | cytoplasm | 3.4.11.23 | HMPREF9689_RS17445 or HMPREF9689_RS26195 or HMPREF9689_RS01480 or HMPREF9689_RS17175 or HMPREF9689_RS21435 or HMPREF9689_RS25840 or HMPREF9689_RS22265 or HMPREF9689_RS11675 or HMPREF9689_RS22265 | -
Hydrolysis of L-methionyl-L-alanine | H2O + L-methionyl-L-alanine <-> L-alanine + L-methionine | cytoplasm | 3.4.11.23 | HMPREF9689_RS17445 or HMPREF9689_RS26195 or HMPREF9689_RS17175 or HMPREF9689_RS01480 or HMPREF9689_RS21435 or HMPREF9689_RS25840 or HMPREF9689_RS22265 or HMPREF9689_RS11675 or HMPREF9689_RS22265 | -
Hydrolysis of Glycyl-L-methionine | Glycyl-L-methionine + H2O <-> Glycine + L-methionine | cytoplasm | 3.4.11.23 | HMPREF9689_RS26195 or HMPREF9689_RS17445 or HMPREF9689_RS17175 or HMPREF9689_RS01480 or HMPREF9689_RS21435 or HMPREF9689_RS25840 or HMPREF9689_RS22265 or HMPREF9689_RS11675 or HMPREF9689_RS22265 | -
Hydrolysis of Glycyl-L-asparagine | Glycyl-L-asparagine + H2O <-> L-asparagine + Glycine | cytoplasm | 3.4.11.23 | HMPREF9689_RS17445 or HMPREF9689_RS26195 or HMPREF9689_RS01480 or HMPREF9689_RS17175 or HMPREF9689_RS21435 or HMPREF9689_RS25840 or HMPREF9689_RS22265 or HMPREF9689_RS11675 or HMPREF9689_RS22265 | -
Hydrolysis of Glycyl-L-aspartate | Glycyl-L-aspartate + H2O <-> L-aspartate + Glycine | cytoplasm | 3.4.11.23 | HMPREF9689_RS17445 or HMPREF9689_RS26195 or HMPREF9689_RS17175 or HMPREF9689_RS01480 or HMPREF9689_RS21435 or HMPREF9689_RS25840 or HMPREF9689_RS22265 or HMPREF9689_RS11675 or HMPREF9689_RS22265 | -
Hydrolysis of Glycyl-L-glutamine | Glycyl-L-glutamine + H2O <-> L-glutamine + Glycine | cytoplasm | 3.4.11.23 | HMPREF9689_RS17445 or HMPREF9689_RS26195 or HMPREF9689_RS01480 or HMPREF9689_RS17175 or HMPREF9689_RS21435 or HMPREF9689_RS25840 or HMPREF9689_RS22265 or HMPREF9689_RS11675 or HMPREF9689_RS22265 | -
Hydrolysis of Glycyl-L-glutamate | Glycyl-L-glutamate + H2O <-> L-glutamate + Glycine | cytoplasm | 3.4.11.23 | HMPREF9689_RS26195 or HMPREF9689_RS17445 or HMPREF9689_RS17175 or HMPREF9689_RS01480 or HMPREF9689_RS21435 or HMPREF9689_RS25840 or HMPREF9689_RS22265 or HMPREF9689_RS11675 or HMPREF9689_RS22265 | -
Hydrolysis of Glycylleucine | Glycylleucine + H2O <-> Glycine + L-leucine | cytoplasm | 3.4.11.2 | HMPREF9689_RS26195 or HMPREF9689_RS17445 or HMPREF9689_RS01480 or HMPREF9689_RS17175 or HMPREF9689_RS21435 or HMPREF9689_RS25840 or HMPREF9689_RS22265 or HMPREF9689_RS11675 or HMPREF9689_RS22265 | -
Hydrolysis of Glycylphenylalanine | Glycylphenylalanine + H2O <-> Glycine + L-phenylalanine | cytoplasm | 3.4.11.2 | HMPREF9689_RS26195 or HMPREF9689_RS17445 or HMPREF9689_RS17175 or HMPREF9689_RS01480 or HMPREF9689_RS21435 or HMPREF9689_RS25840 or HMPREF9689_RS22265 or HMPREF9689_RS11675 or HMPREF9689_RS22265 | -
Hydrolysis of Prolylglycine | Glycylproline + H2O <-> Glycine + L-proline | cytoplasm | 3.4.13.18 | HMPREF9689_RS26195 or HMPREF9689_RS17445 or HMPREF9689_RS17175 or HMPREF9689_RS01480 or HMPREF9689_RS21435 or HMPREF9689_RS25840 or HMPREF9689_RS22265 or HMPREF9689_RS11675 or HMPREF9689_RS22265 | -
Hydrolysis of Glycyl-L-tyrosine | Glycyl-L-tyrosine + H2O <-> Glycine + L-tyrosine | cytoplasm | 3.4.11.23 | HMPREF9689_RS17445 or HMPREF9689_RS26195 or HMPREF9689_RS01480 or HMPREF9689_RS17175 or HMPREF9689_RS21435 or HMPREF9689_RS25840 or HMPREF9689_RS22265 or HMPREF9689_RS11675 or HMPREF9689_RS22265 | -
Gly-Cys aminopeptidase | Gly-Cys + H2O -> L-cysteine + Glycine | cytoplasm | - | HMPREF9689_RS17445 or HMPREF9689_RS26195 or HMPREF9689_RS17175 or HMPREF9689_RS01480 or HMPREF9689_RS21435 or HMPREF9689_RS25840 or HMPREF9689_RS22265 or HMPREF9689_RS11675 or HMPREF9689_RS22265 | -